EMBL GEMs Microbacterium humi DSM 21799: Fatty Acid Metabolism
Organism: Microbacterium humi DSM 21799
5 reactions and 1 gene.
The model file names no subsystems; reactions are grouped by the subsystem or pathway that their identifiers have in BiGG, VMH, KEGG or MetaCyc, so a group may be only a fragment of its pathway.

1. Fatty acid synthase  n C140, EC 2.3.1.85
   Dodecanoate (n-C12:0) + 3 H+ + Malonyl-CoA + 2 NADPH -> CO2 + CoA + H2O + 2 NADP+ + Tetradecanoate (n-C14:0)  (cytosol)
   Genes: WP_091179913.1

2. PLIPA1E160, EC 3.1.1.32
   H2O + Phosphatidylethanolamine (dihexadecanoyl, n-C16:0) -> 2-Acyl-sn-glycero-3-phosphoethanolamine (n-C16:0) + H+ + Hexadecanoate (n-C16:0)  (cytosol)

3. Fatty acid oxidation (n-C16:0)
   ATP + 8 CoA + 7 FAD + 7 H2O + Hexadecanoate (n-C16:0) + 7 NAD+ -> 8 Acetyl-CoA + AMP + 7 FADH2 + 7 H+ + 7 NADH + Diphosphate  (cytosol)

4. PLIPA1E180, EC 3.1.1.32
   H2O + Phosphatidylethanolamine (dioctadecanoyl, n-C18:0) -> 2-Acyl-sn-glycero-3-phosphoethanolamine (n-C18:0) + H+ + Octadecanoate (n-C18:0)  (cytosol)

5. Fatty acid oxidation (octadecanoate)
   ATP + 9 CoA + 8 FAD + 8 H2O + 8 NAD+ + Octadecanoate (n-C18:0) -> 9 Acetyl-CoA + AMP + 8 FADH2 + 8 H+ + 8 NADH + Diphosphate  (cytosol)